One subsystem of BU (cumbof/muODE), a genome-scale metabolic model of an organism or community that the file does not name: 3 reactions and 1 gene.

1. ammonia:ferricytochrome-c oxidoreductase, EC 1.7.2.2
   8 H+ + Nitrite + 6 Cytochrome c2+ -> 2 H2O + NH3 + 6 Cytochrome c3+  (cytosol)
   Genes: CP102263_1_3379

2. Nitrite Reductase, EC 1.7.2.2
   2 H+ [cytosol] + Nitrite [cytosol] + 3 methymenaquinol 7 [extracellular space] -> 2 H2O [cytosol] + NH3 [cytosol] + 3 methylmenaquinone 7 [extracellular space]
   Genes: CP102263_1_3379

3. Nitrite Reductase, EC 1.7.2.2
   2 H+ [cytosol] + Nitrite [cytosol] + 3 mql7 [extracellular space] -> 2 H2O [cytosol] + NH3 [cytosol] + 3 Menaquinone 7 [extracellular space]
   Genes: CP102263_1_3379

Subsystem: formate to nitrite electron transfer